# Carbon metabolism - Candidatus Uabimicrobium helgolandensis
KEGG pathway uhl01200
Organism: Candidatus Uabimicrobium helgolandensis (Prokaryotes > Bacteria > Planctomycetota > Uabimicrobium)
Derived from the reference map by orthology, which does not show that the pathway is active here.
Class: Pathway map

[Glycolysis (Embden-Meyerhof pathway), glucose => pyruvate (module M00001, complete in this genome)]
Step 1: alpha-D-Glucose => alpha-D-Glucose 6-phosphate. ATP + alpha-D-Glucose <=> ADP + alpha-D-Glucose 6-phosphate (R01786, EC 2.7.1.2). Catalysed by glucokinase: UABHE_002661.
Step 2: alpha-D-Glucose 6-phosphate <=> D-Fructose 6-phosphate (R13199, EC 5.3.1.9). Catalysed by transaldolase / glucose-6-phosphate isomerase: UABHE_000884.
Step 3: D-Fructose 6-phosphate => D-Fructose 1,6-bisphosphate. ATP + D-Fructose 6-phosphate <=> ADP + D-Fructose 1,6-bisphosphate (R00756, EC 2.7.1.11). Catalysed by ATP-dependent phosphofructokinase / diphosphate-dependent phosphofructokinase: UABHE_001052, UABHE_001517, UABHE_005863.
Step 4: D-Fructose 1,6-bisphosphate <=> Glycerone phosphate + D-Glyceraldehyde 3-phosphate (R01068, EC 4.1.2.13). Catalysed by fructose-bisphosphate aldolase, class I: UABHE_002359.
Step 5: Glycerone phosphate <=> D-Glyceraldehyde 3-phosphate. D-Glyceraldehyde 3-phosphate <=> Glycerone phosphate (R01015, EC 5.3.1.1). Catalysed by triosephosphate isomerase (TIM): tpiA (UABHE_005587).
Step 6: D-Glyceraldehyde 3-phosphate <=> 3-Phospho-D-glyceroyl phosphate. D-Glyceraldehyde 3-phosphate + Orthophosphate + NAD+ <=> 3-Phospho-D-glyceroyl phosphate + NADH + H+ (R01061, EC 1.2.1.12). Catalysed by glyceraldehyde 3-phosphate dehydrogenase (phosphorylating): gap (UABHE_006711).
Step 7: 3-Phospho-D-glyceroyl phosphate <=> 3-Phospho-D-glycerate. ATP + 3-Phospho-D-glycerate <=> ADP + 3-Phospho-D-glyceroyl phosphate (R01512, EC 2.7.2.3). Catalysed by phosphoglycerate kinase: pgk (UABHE_001762).
Step 8: 3-Phospho-D-glycerate <=> 2-Phospho-D-glycerate. 2-Phospho-D-glycerate <=> 3-Phospho-D-glycerate (R01518, EC 5.4.2.11, 5.4.2.12). Catalysed by 2,3-bisphosphoglycerate-dependent phosphoglycerate mutase: UABHE_004051; 2,3-bisphosphoglycerate-independent phosphoglycerate mutase: gpmI (UABHE_001670).
Step 9: 2-Phospho-D-glycerate <=> Phosphoenolpyruvate. 2-Phospho-D-glycerate <=> Phosphoenolpyruvate + H2O (R00658, EC 4.2.1.11). Catalysed by enolase 1/2/3: eno (UABHE_001859).
Step 10: Phosphoenolpyruvate => Pyruvate. ATP + Pyruvate <=> ADP + Phosphoenolpyruvate (R00200, EC 2.7.1.40). Catalysed by pyruvate kinase: pyk (UABHE_000485).

[Citrate cycle (TCA cycle, Krebs cycle) (module M00009, complete in this genome)]
Step 1: Acetyl-CoA + Oxaloacetate <=> Citrate. Citrate + CoA <=> Acetyl-CoA + H2O + Oxaloacetate (R00351, EC 2.3.3.1). Catalysed by citrate synthase: UABHE_005680.
Step 2: Citrate => Isocitrate. Citrate <=> cis-Aconitate + H2O (R01325, EC 4.2.1.3). Catalysed by aconitate hydratase 2 / 2-methylisocitrate dehydratase: UABHE_006181. Then: Isocitrate <=> cis-Aconitate + H2O (R01900, EC 4.2.1.3). Catalysed by aconitate hydratase 2 / 2-methylisocitrate dehydratase: UABHE_006181. Alternatively: Citrate <=> Isocitrate (R01324, EC 4.2.1.3). Catalysed by aconitate hydratase 2 / 2-methylisocitrate dehydratase: UABHE_006181.
Step 3: Isocitrate => 2-Oxoglutarate. Isocitrate + NADP+ <=> Oxalosuccinate + NADPH + H+ (R01899, EC 1.1.1.42). Catalysed by isocitrate dehydrogenase: UABHE_003562. Then: Oxalosuccinate <=> 2-Oxoglutarate + CO2 (R00268, EC 1.1.1.42). Catalysed by isocitrate dehydrogenase: UABHE_003562. Alternatively: Isocitrate + NADP+ <=> 2-Oxoglutarate + CO2 + NADPH + H+ (R00267, EC 1.1.1.42). Catalysed by isocitrate dehydrogenase: UABHE_003562.
Step 4: 2-Oxoglutarate + Enzyme N6-(lipoyl)lysine => [Dihydrolipoyllysine-residue succinyltransferase] S-succinyldihydrolipoyllysine. 2-Oxoglutarate + Thiamin diphosphate <=> 3-Carboxy-1-hydroxypropyl-ThPP + CO2 (R00621, EC 1.2.4.2). Catalysed by 2-oxoglutarate dehydrogenase E1 component: UABHE_000945. Then: 3-Carboxy-1-hydroxypropyl-ThPP + Enzyme N6-(lipoyl)lysine <=> [Dihydrolipoyllysine-residue succinyltransferase] S-succinyldihydrolipoyllysine + Thiamin diphosphate (R03316, EC 1.2.4.2). Catalysed by 2-oxoglutarate dehydrogenase E1 component: UABHE_000945. Alternatively: 2-Oxoglutarate + Enzyme N6-(lipoyl)lysine <=> [Dihydrolipoyllysine-residue succinyltransferase] S-succinyldihydrolipoyllysine + CO2 (R01700, EC 1.2.4.2). Catalysed by 2-oxoglutarate dehydrogenase E1 component: UABHE_000945.
Step 5: [Dihydrolipoyllysine-residue succinyltransferase] S-succinyldihydrolipoyllysine => Succinyl-CoA + Enzyme N6-(dihydrolipoyl)lysine. Succinyl-CoA + Enzyme N6-(dihydrolipoyl)lysine <=> CoA + [Dihydrolipoyllysine-residue succinyltransferase] S-succinyldihydrolipoyllysine (R02570, EC 2.3.1.61). Catalysed by 2-oxoglutarate dehydrogenase E2 component (dihydrolipoamide succinyltransferase): odhB (UABHE_005240), UABHE_006701.
Step 6: Enzyme N6-(dihydrolipoyl)lysine => Enzyme N6-(lipoyl)lysine. Enzyme N6-(dihydrolipoyl)lysine + NAD+ <=> Enzyme N6-(lipoyl)lysine + NADH + H+ (R07618, EC 1.8.1.4). Catalysed by dihydrolipoyl dehydrogenase: lpdA (UABHE_005043), lpdA (UABHE_005241), lpdA (UABHE_006473).
  Alternative to steps 4-5: 2-Oxoglutarate <=> Succinyl-CoA. 2 Reduced ferredoxin + Succinyl-CoA + CO2 + 2 H+ <=> 2 Oxidized ferredoxin + 2-Oxoglutarate + CoA (R01197, EC 1.2.7.11, 1.2.7.3). Catalysed by 2-oxoglutarate/2-oxoacid ferredoxin oxidoreductase subunit alpha: UABHE_005022; 2-oxoglutarate/2-oxoacid ferredoxin oxidoreductase subunit beta: UABHE_005023.
Step 7: Succinyl-CoA <=> Succinate. ATP + Succinate + CoA <=> ADP + Orthophosphate + Succinyl-CoA (R00405, EC 6.2.1.5). Catalysed by succinyl-CoA synthetase alpha subunit: sucD (UABHE_002441); succinyl-CoA synthetase beta subunit: sucC (UABHE_002442).
Step 8: Succinate <=> Fumarate. Quinone + Succinate <=> Hydroquinone + Fumarate (R02164, EC 1.3.5.1). Catalysed by succinate dehydrogenase flavoprotein subunit: UABHE_000116; succinate dehydrogenase iron-sulfur subunit: UABHE_000115; succinate dehydrogenase cytochrome b subunit: UABHE_000117.
Step 9: Fumarate <=> (S)-Malate. (S)-Malate <=> Fumarate + H2O (R01082, EC 4.2.1.2). Catalysed by fumarate hydratase, class II: fumC (UABHE_006577).
Step 10: (S)-Malate <=> Oxaloacetate. (S)-Malate + NAD+ <=> Oxaloacetate + NADH + H+ (R00342, EC 1.1.1.37). Catalysed by malate dehydrogenase: UABHE_002945.

[Pentose phosphate pathway, non-oxidative phase, fructose-6P => ribose-5P (module M00007, complete in this genome)]
Step 1: D-Fructose 6-phosphate + D-Glyceraldehyde 3-phosphate <=> D-Erythrose 4-phosphate + D-Xylulose 5-phosphate (R01067, EC 2.2.1.1). Catalysed by transketolase: tkt (UABHE_002123).
Step 2: D-Erythrose 4-phosphate + D-Fructose 6-phosphate <=> Sedoheptulose 7-phosphate + D-Glyceraldehyde 3-phosphate. Sedoheptulose 7-phosphate + D-Glyceraldehyde 3-phosphate <=> D-Erythrose 4-phosphate + D-Fructose 6-phosphate (R08575, EC 2.2.1.2). Catalysed by transaldolase: tal (UABHE_000885); transaldolase / glucose-6-phosphate isomerase: UABHE_000884.
Step 3: Sedoheptulose 7-phosphate + D-Glyceraldehyde 3-phosphate <=> D-Ribose 5-phosphate + D-Xylulose 5-phosphate (R01641, EC 2.2.1.1). Catalysed by transketolase: tkt.
Step 4: D-Xylulose 5-phosphate <=> D-Ribulose 5-phosphate. D-Ribulose 5-phosphate <=> D-Xylulose 5-phosphate (R01529, EC 5.1.3.1). Catalysed by ribulose-phosphate 3-epimerase: rpe (UABHE_002025).
Step 5: D-Ribulose 5-phosphate <=> D-Ribose 5-phosphate. D-Ribose 5-phosphate <=> D-Ribulose 5-phosphate (R01056, EC 5.3.1.6). Catalysed by ribose 5-phosphate isomerase A: rpiA (UABHE_000898); ribose 5-phosphate isomerase B: rpiB (UABHE_005410).

[Glycine cleavage system (module M00621, complete in this genome)]
Step 1: Glycine + Lipoylprotein <=> [Protein]-S8-aminomethyldihydrolipoyllysine + CO2 (R03425, EC 1.4.4.2). Catalysed by glycine cleavage system P protein (glycine dehydrogenase): gcvP (UABHE_000751).
Step 2: [Protein]-S8-aminomethyldihydrolipoyllysine + Tetrahydrofolate <=> Dihydrolipoylprotein + 5,10-Methylenetetrahydrofolate + Ammonia (R04125, EC 2.1.2.10). Catalysed by glycine cleavage system T protein (aminomethyltransferase): gcvT (UABHE_000119).
Step 3: Dihydrolipoylprotein => Lipoylprotein. Dihydrolipoylprotein + NAD+ <=> Lipoylprotein + NADH + H+ (R03815, EC 1.8.1.4). Catalysed by dihydrolipoyl dehydrogenase: lpdA.
Step 4: From the substrate of step 2: Glycine + Tetrahydrofolate => Ammonia + 5,10-Methylenetetrahydrofolate. Glycine + Tetrahydrofolate + NAD+ <=> 5,10-Methylenetetrahydrofolate + Ammonia + CO2 + NADH + H+ (R01221, EC 1.4.1.27). Catalysed by glycine cleavage system P protein (glycine dehydrogenase): gcvP; dihydrolipoyl dehydrogenase: lpdA; glycine cleavage system T protein (aminomethyltransferase): gcvT; glycine cleavage system H protein: UABHE_004192, gcvH (UABHE_004851).

[Pentose phosphate pathway, archaea, fructose-6P => ribose-5P (module M00580, complete in this genome)]
Step 1: D-Fructose 6-phosphate <=> D-arabino-Hex-3-ulose 6-phosphate. D-arabino-Hex-3-ulose 6-phosphate <=> D-Fructose 6-phosphate (R05339, EC 5.3.1.27). Catalysed by 3-hexulose-6-phosphate synthase / 6-phospho-3-hexuloisomerase: UABHE_006306.
Step 2: D-arabino-Hex-3-ulose 6-phosphate <=> D-Ribulose 5-phosphate. D-Ribulose 5-phosphate + Formaldehyde <=> D-arabino-Hex-3-ulose 6-phosphate (R05338, EC 4.1.2.43). Catalysed by 3-hexulose-6-phosphate synthase / 6-phospho-3-hexuloisomerase: UABHE_006306.
Step 3: D-Ribulose 5-phosphate <=> D-Ribose 5-phosphate. Reaction R01056 (rpiA, rpiB), as in step 5 of module M00007.

[Reductive citrate cycle (Arnon-Buchanan cycle) (module M00173, partly present)]
Step 1: Acetyl-CoA <=> Pyruvate. 2 Reduced ferredoxin + Acetyl-CoA + CO2 + 2 H+ <=> 2 Oxidized ferredoxin + Pyruvate + CoA (R01196, EC 1.2.7.11). Catalysed by 2-oxoglutarate/2-oxoacid ferredoxin oxidoreductase subunit alpha: UABHE_005022; 2-oxoglutarate/2-oxoacid ferredoxin oxidoreductase subunit beta: UABHE_005023.
Step 2: Pyruvate => Phosphoenolpyruvate. ATP + Pyruvate + H2O <=> AMP + Phosphoenolpyruvate + Orthophosphate (R00199, EC 2.7.9.2). Catalysed by pyruvate, water dikinase: UABHE_000494.
Step 3: Phosphoenolpyruvate => Oxaloacetate. Orthophosphate + Oxaloacetate <=> H2O + Phosphoenolpyruvate + CO2 (R00345, EC 4.1.1.31). Catalysed by phosphoenolpyruvate carboxylase: ppc (UABHE_001669).
Step 4: Oxaloacetate <=> (S)-Malate. Reaction R00342 (UABHE_002945), as in step 10 of module M00009.
Step 5: (S)-Malate <=> Fumarate. Reaction R01082 (fumC), as in step 9 of module M00009.
Step 6: Fumarate <=> Succinate. Reaction R02164 (UABHE_000116, UABHE_000115, UABHE_000117), as in step 8 of module M00009.
Step 7: Succinate <=> Succinyl-CoA. Reaction R00405 (sucD, sucC), as in step 7 of module M00009.
Step 8: Succinyl-CoA <=> 2-Oxoglutarate. Reaction R01197 (UABHE_005022, UABHE_005023), as in the alternative to steps 4-5 of module M00009.
Step 9: 2-Oxoglutarate <=> Isocitrate. Reaction R00267 (UABHE_003562), as in step 3 of module M00009.
Step 10: Isocitrate => cis-Aconitate. Reaction R01900 (UABHE_006181), as in step 2 of module M00009.
Step 11: cis-Aconitate => Citrate. Reaction R01325 (UABHE_006181), as in step 2 of module M00009.
Step 12: Citrate => (3S)-Citryl-CoA. Reaction R01322. No gene is listed for this step.
Step 13: (3S)-Citryl-CoA => Oxaloacetate + Acetyl-CoA. Reaction R00354. No gene is listed for this step.

[Formaldehyde assimilation, serine pathway (module M00346, partly present)]
Step 1: Glycine => L-Serine. 5,10-Methylenetetrahydrofolate + Glycine + H2O <=> Tetrahydrofolate + L-Serine (R00945, EC 2.1.2.1). Catalysed by glycine hydroxymethyltransferase: glyA (UABHE_005186).
Step 2: L-Serine => Hydroxypyruvate. Reaction R00588. No gene is listed for this step.
Step 3: Hydroxypyruvate => D-Glycerate. Reaction R01388. No gene is listed for this step.
Step 4: D-Glycerate => 2-Phospho-D-glycerate. D-Glycerate + ATP <=> 2-Phospho-D-glycerate + ADP (R08572, EC 2.7.1.165). Catalysed by glycerate 2-kinase: UABHE_006141.
Step 5: 2-Phospho-D-glycerate <=> Phosphoenolpyruvate. Reaction R00658 (eno), as in step 9 of module M00001.
Step 6: Phosphoenolpyruvate => Oxaloacetate. Reaction R00345 (ppc), as in step 3 of module M00173.
Step 7: Oxaloacetate <=> (S)-Malate. Reaction R00342 (UABHE_002945), as in step 10 of module M00009.
Step 8: (S)-Malate => L-Malyl-CoA. Reaction R01256. No gene is listed for this step.
Step 9: L-Malyl-CoA <=> Glyoxylate. Reaction R00473. No gene is listed for this step.
Step 10: Glyoxylate => Glycine. Reaction R00588. No gene is listed for this step.

[Serine biosynthesis, glycerate-3P => serine (module M00020, partly present)]
Step 1: 3-Phospho-D-glycerate => 3-Phosphonooxypyruvate. 3-Phospho-D-glycerate + NAD+ <=> 3-Phosphonooxypyruvate + NADH + H+ (R01513, EC 1.1.1.95). Catalysed by D-3-phosphoglycerate dehydrogenase / 2-oxoglutarate reductase: UABHE_004648.
Step 2: 3-Phosphonooxypyruvate => O-Phospho-L-serine. O-Phospho-L-serine + 2-Oxoglutarate <=> 3-Phosphonooxypyruvate + L-Glutamate (R04173, EC 2.6.1.52). Catalysed by phosphoserine aminotransferase: serC (UABHE_005558).
Step 3: O-Phospho-L-serine => L-Serine. Reaction R00582. No gene is listed for this step.

[Propanoyl-CoA metabolism, propanoyl-CoA => succinyl-CoA (module M00741, partly present)]
Step 1: Propanoyl-CoA => (S)-Methylmalonyl-CoA. Reaction R01859. No gene is listed for this step.
Step 2: (S)-Methylmalonyl-CoA => (R)-Methylmalonyl-CoA. (R)-Methylmalonyl-CoA <=> (S)-Methylmalonyl-CoA (R02765, EC 5.1.99.1). Catalysed by methylmalonyl-CoA/ethylmalonyl-CoA epimerase: mce (UABHE_001409).
Step 3: (R)-Methylmalonyl-CoA <=> Succinyl-CoA (R00833, EC 5.4.99.2). Catalysed by methylmalonyl-CoA mutase: UABHE_001243, scpA (UABHE_004182).

[Further reactions]
  Acetyl-CoA => Malonyl-CoA. ATP + Acetyl-CoA + HCO3- <=> ADP + Orthophosphate + Malonyl-CoA (R00742, EC 6.4.1.2). Catalysed by acetyl-CoA carboxylase, biotin carboxylase subunit: accC (UABHE_004850).
  3-Hydroxypropionyl-CoA => Propenoyl-CoA. 3-Hydroxypropionyl-CoA <=> Propenoyl-CoA + H2O (R03045, EC 4.2.1.17). Catalysed by 3-hydroxyacyl-CoA dehydrogenase / enoyl-CoA hydratase / 3-hydroxybutyryl-CoA epimerase: UABHE_002235.
  Crotonoyl-CoA <=> (S)-3-Hydroxybutanoyl-CoA. (S)-3-Hydroxybutanoyl-CoA <=> Crotonoyl-CoA + H2O (R03026, EC 4.2.1.150, 4.2.1.17). Catalysed by short-chain-enoyl-CoA hydratase: UABHE_001309; 3-hydroxyacyl-CoA dehydrogenase / enoyl-CoA hydratase / 3-hydroxybutyryl-CoA epimerase: UABHE_002235.
  (S)-3-Hydroxybutanoyl-CoA <=> Acetoacetyl-CoA. (S)-3-Hydroxybutanoyl-CoA + NAD+ <=> Acetoacetyl-CoA + NADH + H+ (R01975, EC 1.1.1.35). Catalysed by 3-hydroxyacyl-CoA dehydrogenase / enoyl-CoA hydratase / 3-hydroxybutyryl-CoA epimerase: UABHE_002235; 3-hydroxyacyl-CoA dehydrogenase: UABHE_002078.
  Acetoacetyl-CoA <=> Acetyl-CoA. 2 Acetyl-CoA <=> CoA + Acetoacetyl-CoA (R00238, EC 2.3.1.9). Catalysed by acetyl-CoA C-acetyltransferase: UABHE_005574.
  (2S)-Ethylmalonyl-CoA <=> (2R)-Ethylmalonyl-CoA (R09979, EC 5.1.99.1). Catalysed by methylmalonyl-CoA/ethylmalonyl-CoA epimerase: mce.
  D-Erythrose 4-phosphate + Glycerone phosphate => Sedoheptulose 1,7-bisphosphate. Sedoheptulose 1,7-bisphosphate <=> Glycerone phosphate + D-Erythrose 4-phosphate (R01829, EC 4.1.2.13). Catalysed by fructose-bisphosphate aldolase, class I: UABHE_002359.
  Acetate => Acetyl-CoA. ATP + Acetate + CoA <=> AMP + Diphosphate + Acetyl-CoA (R00235, EC 6.2.1.1). Catalysed by acetyl-CoA synthetase: acs (UABHE_005071).
  10-Formyltetrahydrofolate => 5,10-Methenyltetrahydrofolate. 5,10-Methenyltetrahydrofolate + H2O <=> 10-Formyltetrahydrofolate + H+ (R01655, EC 3.5.4.9). Catalysed by methylenetetrahydrofolate dehydrogenase (NADP+) / methenyltetrahydrofolate cyclohydrolase: UABHE_004605.
  5,10-Methenyltetrahydrofolate => 5,10-Methylenetetrahydrofolate. 5,10-Methylenetetrahydrofolate + NADP+ <=> 5,10-Methenyltetrahydrofolate + NADPH (R01220, EC 1.5.1.5). Catalysed by methylenetetrahydrofolate dehydrogenase (NADP+) / methenyltetrahydrofolate cyclohydrolase: UABHE_004605.
  5,10-Methylenetetrahydrofolate => 5-Methyltetrahydrofolate. 5-Methyltetrahydrofolate + NAD+ <=> 5,10-Methylenetetrahydrofolate + NADH + H+ (R07168, EC 1.5.1.54). Catalysed by methylenetetrahydrofolate reductase (NADH): metF (UABHE_005394).
  Propanoyl-CoA => Propenoyl-CoA. Electron-transferring flavoprotein + Propanoyl-CoA <=> Reduced electron-transferring flavoprotein + Propenoyl-CoA (R04432, EC 1.3.8.1). Catalysed by butyryl-CoA dehydrogenase: UABHE_002132, UABHE_002757.
  Propanoyl-CoA => Propenoyl-CoA. Propanoyl-CoA + Oxygen <=> Propenoyl-CoA + Hydrogen peroxide (R12356, EC 1.3.3.6). Catalysed by acyl-CoA oxidase: UABHE_001046.
  Oxaloacetate => Phosphoenolpyruvate. ATP + Oxaloacetate <=> ADP + Phosphoenolpyruvate + CO2 (R00341, EC 4.1.1.49). Catalysed by phosphoenolpyruvate carboxykinase (ATP): pckA (UABHE_005636).
  (S)-Malate <=> Pyruvate + CO2. (S)-Malate + NADP+ <=> Pyruvate + CO2 + NADPH + H+ (R00216, EC 1.1.1.40). Catalysed by malate dehydrogenase (oxaloacetate-decarboxylating)(NADP+): UABHE_004491.
  D-Ribose 5-phosphate <=> 5-Phospho-alpha-D-ribose 1-diphosphate. ATP + D-Ribose 5-phosphate <=> AMP + 5-Phospho-alpha-D-ribose 1-diphosphate (R01049, EC 2.7.6.1). Catalysed by ribose-phosphate pyrophosphokinase: UABHE_002600.
  (Z)-But-2-ene-1,2,3-tricarboxylate <=> (2S,3R)-3-Hydroxybutane-1,2,3-tricarboxylate. (2S,3R)-3-Hydroxybutane-1,2,3-tricarboxylate <=> (Z)-But-2-ene-1,2,3-tricarboxylate + H2O (R04425, EC 4.2.1.99). Catalysed by aconitate hydratase 2 / 2-methylisocitrate dehydratase: UABHE_006181.
  Pyruvate => Acetyl-CoA. Pyruvate + CoA + NAD+ <=> Acetyl-CoA + CO2 + NADH + H+ (R00209, EC 1.2.1.104). Catalysed by pyruvate dehydrogenase E1 component subunit alpha: pdhA (UABHE_005040), pdhA (UABHE_006116); pyruvate dehydrogenase E1 component subunit beta: UABHE_005041, UABHE_006117; dihydrolipoyl dehydrogenase: lpdA; pyruvate dehydrogenase E2 component (dihydrolipoyllysine-residue acetyltransferase): UABHE_005042, UABHE_006118.
  Butanoyl-CoA => Crotonoyl-CoA. Butanoyl-CoA + FAD <=> FADH2 + Crotonoyl-CoA (R01175, EC 1.3.3.6, 1.3.8.1). Catalysed by acyl-CoA oxidase: UABHE_001046; butyryl-CoA dehydrogenase: UABHE_002132, UABHE_002757.
  (S)-3-Hydroxybutanoyl-CoA <=> Acetoacetyl-CoA. (S)-3-Hydroxybutanoyl-CoA + NADP+ <=> Acetoacetyl-CoA + NADPH + H+ (R01976, EC 1.1.1.157). Catalysed by 3-hydroxybutyryl-CoA dehydrogenase: UABHE_002179, UABHE_005575.
  2-Oxoglutarate => Succinyl-CoA. 2-Oxoglutarate + CoA + NAD+ <=> Succinyl-CoA + CO2 + NADH + H+ (R08549, EC 1.2.1.105). Catalysed by 2-oxoglutarate dehydrogenase E1 component: UABHE_000945; dihydrolipoyl dehydrogenase: lpdA; 2-oxoglutarate dehydrogenase E2 component (dihydrolipoamide succinyltransferase): odhB, UABHE_006701.
  alpha-D-Glucose 6-phosphate <=> beta-D-Fructose 6-phosphate (R02740, EC 5.3.1.9). Catalysed by transaldolase / glucose-6-phosphate isomerase: UABHE_000884.
  L-Serine => Ammonia + Pyruvate. L-Serine <=> Pyruvate + Ammonia (R00220, EC 4.3.1.19). Catalysed by threonine dehydratase: UABHE_001449.
  Ammonia => Carbamoyl phosphate. ATP + Ammonia + HCO3- <=> ADP + Carbamoyl phosphate + H2O (R00150, EC 2.7.2.2). Catalysed by carbamate kinase: arcC (UABHE_006444).
  Formaldehyde => Formate. S-Formylglutathione + H2O <=> Formate + Glutathione (R00527, EC 3.1.2.12). Catalysed by S-formylglutathione hydrolase: fghA (UABHE_005079).
  Formaldehyde => Formate. S-(Hydroxymethyl)glutathione + NAD+ <=> S-Formylglutathione + NADH + H+ (R06983, EC 1.1.1.284). Catalysed by S-(hydroxymethyl)glutathione dehydrogenase / alcohol dehydrogenase: UABHE_005080.

[Modules complete in this genome]
  Citrate cycle, first carbon oxidation, oxaloacetate => 2-oxoglutarate (M00010)
  Citrate cycle, second carbon oxidation, 2-oxoglutarate => oxaloacetate (M00011)
  Glycolysis, core module involving three-carbon compounds (M00002)
  PRPP biosynthesis, ribose-5P => PRPP (M00005)
  Glycolysis (Embden-Meyerhof pathway), glucose => pyruvate (M00001)
  Pentose phosphate pathway, non-oxidative phase, fructose-6P => ribose-5P (M00007)
  Citrate cycle (TCA cycle, Krebs cycle) (M00009)
  Glycine cleavage system (M00621)
  Pentose phosphate pathway, archaea, fructose-6P => ribose-5P (M00580)
  CAM (Crassulacean acid metabolism), dark (M00168)
  Pyruvate oxidation, pyruvate => acetyl-CoA (M00307)
